SRR9220405.asm1 (Gibbons-Lab/2021_microbiome_course_data): Secondary transporters
Organism: an organism or community that the file does not name
7 reactions and 10 genes.
The model file names no subsystems; reactions are grouped by the subsystem or pathway that their identifiers have in BiGG, VMH, KEGG or MetaCyc, so a group may be only a fragment of its pathway.

- Calcium [cytosol] + Sodium [extracellular space] <=> Calcium [extracellular space] + Sodium [cytosol]. CAt6, encoded by k141_184_179. Rhea 29255, 29256; MetaNetX MNXR96460.
- 2-Dehydro-3-deoxy-D-gluconate [extracellular space] + H+ [extracellular space] => 2-Dehydro-3-deoxy-D-gluconate [cytosol] + H+ [cytosol]. 2-dehydro-3-deoxy-D-gluconate transport via proton symport, reversible, encoded by k141_121_38. Rhea 29943, 29944; MetaNetX MNXR138207.
- H+ [extracellular space] + Sodium [extracellular space] => H+ [cytosol] + Sodium [cytosol]. NAt6, encoded by k141_184_234 or k141_49_50.
- H+ [extracellular space] + D-Sorbitol [extracellular space] => H+ [cytosol] + D-Sorbitol [cytosol]. D sorbitol transport in via proton symport, encoded by k141_12_2. MetaNetX MNXR104291.
- Uracil [extracellular space] + Xanthine [extracellular space] => Uracil [cytosol] + Xanthine [cytosol]. XANt3, encoded by k141_95_49.
- L-Aspartate [extracellular space] + Sodium [extracellular space] => L-Aspartate [cytosol] + Sodium [cytosol]. Major Facilitator(MFS) TCDB:2.A.18.6.3, encoded by k141_105_4 or k141_172_118 or k141_59_72. MetaNetX MNXR96086.
- Sodium [extracellular space] + Phosphate [extracellular space] => Sodium [cytosol] + Phosphate [cytosol]. Major Facilitator(MFS) TCDB:2.A.1.14.6, encoded by k141_59_9. MetaNetX MNXR102849.

Genes: k141_184_179, k141_121_38, k141_184_234, k141_49_50, k141_12_2, k141_95_49, k141_105_4, k141_172_118, k141_59_72, k141_59_9